AGORA2 Erysipelotrichaceae nov ERR1204057: Glutamate metabolism
Organism: Erysipelotrichaceae nov ERR1204057
5 reactions and 7 genes.

1. glutamate racemase, EC 5.1.1.3
   D-Glutamate <=> L-glutamate  (cytosol)
   Genes: ERR1204057.contigs.RAST.CDS.2432

2. Glutamine Synthetase, EC 6.3.1.2
   ATP + L-glutamate + Ammonium => ADP + L-glutamine + H+ + phosphate  (cytosol)
   Genes: ERR1204057.contigs.RAST.CDS.1449

3. glutaminase, EC 1.4.1.13, 1.4.7.1, 3.5.1.2, 3.5.1.38, 4.3.3.6, 6.3.4.2, 6.3.5.2, 6.3.5.4, 6.3.5.5
   L-glutamine + H2O => L-glutamate + Ammonium  (cytosol)
   Genes: ERR1204057.contigs.RAST.CDS.2499

4. glutamate dehydrogenase (NADP), EC 1.4.1.4
   L-glutamate + H2O + NADP+ <=> 2-Oxoglutarate + H+ + NADPH + Ammonium  (cytosol)
   Genes: ERR1204057.contigs.RAST.CDS.1837

5. L-Glutamate:NADP+ oxidoreductase (transaminating), EC 1.4.1.13
   2 L-glutamate + NADP+ <=> 2-Oxoglutarate + L-glutamine + H+ + NADPH  (cytosol)
   Genes: ERR1204057.contigs.RAST.CDS.1040 and (ERR1204057.contigs.RAST.CDS.1039 or ERR1204057.contigs.RAST.CDS.1368)